Path2Models BMID000000141496: Atrazine degradation
Organism: Leadbetterella byssophila (strain DSM 17132 / KACC 11308 / 4M15)
1 reaction and 2 genes.
The model assigns no subsystems; reactions are grouped by the KEGG pathway of their KEGG reaction, so a group may be only a fragment of its pathway. Arrows are two-way because the pipeline did not curate directions.

1. urea-1-carboxylate amidohydrolase (MNXR681_i), EC 3.5.1.54
   3 H(+) + urea-1-carboxylate + H2O <=> 2 CO(2) + 2 NH4(+)  (intracellular)
   Genes: MetaCyc_GHFA_889_MONOMER or MetaCyc_GHFA_1243_MONOMER
   KEGG R00005